# Glycerophospholipid metabolism - Alteromonas mediterranea MED64
KEGG pathway amag00564
Organism: Alteromonas mediterranea MED64 (Prokaryotes > Bacteria > other Gammaproteobacteria > Alteromonas)
Projected from a reference pathway through KEGG orthologs, so not all of it need apply to this organism.
Class: Metabolism > Lipid metabolism

## Phosphatidylethanolamine (PE) biosynthesis, PA => PS => PE (module M00093, complete in this genome)
1. Phosphatidate => CDP-diacylglycerol. CTP + Phosphatidate <=> Diphosphate + CDP-diacylglycerol (R01799, EC 2.7.7.41). Catalysed by phosphatidate cytidylyltransferase: I533_04585.
2. CDP-diacylglycerol => Phosphatidylserine. CDP-diacylglycerol + L-Serine <=> CMP + Phosphatidylserine (R01800, EC 2.7.8.8). Catalysed by CDP-diacylglycerol---serine O-phosphatidyltransferase: I533_12430.
3. Phosphatidylserine => Phosphatidylethanolamine. Phosphatidylserine <=> Phosphatidylethanolamine + CO2 (R02055, EC 4.1.1.65). Catalysed by phosphatidylserine decarboxylase: psd (I533_02415).

## Further reactions
- Phosphatidylcholine => Phosphatidate. Phosphatidylcholine + H2O <=> Phosphatidate + Choline (R01310, EC 3.1.4.4). Catalysed by phospholipase D1/2: I533_15700.
- 1,2-Diacyl-sn-glycerol => Phosphatidate. ATP + 1,2-Diacyl-sn-glycerol <=> ADP + Phosphatidate (R02240, EC 2.7.1.107). Catalysed by diacylglycerol kinase (ATP): I533_01600, I533_10055.
- Phosphatidylcholine => 1-Acyl-sn-glycero-3-phosphocholine. Phosphatidylcholine + H2O <=> 1-Acyl-sn-glycero-3-phosphocholine + Fatty acid (R01315, EC 3.1.1.4). Catalysed by phospholipase A1/A2: I533_12900; TAG lipase / steryl ester hydrolase / phospholipase A2 / LPA acyltransferase: I533_12120.
- Phosphatidylcholine => 2-Acyl-sn-glycero-3-phosphocholine. Phosphatidylcholine + H2O <=> 2-Acyl-sn-glycero-3-phosphocholine + Fatty acid (R01316, EC 3.1.1.32). Catalysed by phospholipase A1/A2: I533_12900.
- sn-Glycero-3-phosphocholine => sn-Glycerol 3-phosphate + Choline. sn-Glycero-3-phosphocholine + H2O <=> Choline + sn-Glycerol 3-phosphate (R01030, EC 3.1.4.46). Catalysed by glycerophosphoryl diester phosphodiesterase: I533_02405, I533_06105.
- sn-Glycerol 3-phosphate <=> Glycerone phosphate. sn-Glycerol 3-phosphate + NAD+ <=> Glycerone phosphate + NADH + H+ (R00842, EC 1.1.1.94). Catalysed by glycerol-3-phosphate dehydrogenase (NAD(P)+): I533_02370.
- 1-Acyl-sn-glycerol 3-phosphate => Phosphatidate. Phosphatidate + CoA <=> 1-Acyl-sn-glycerol 3-phosphate + Acyl-CoA (R02241, EC 2.3.1.51). Catalysed by 1-acyl-sn-glycerol-3-phosphate acyltransferase: I533_15015; TAG lipase / steryl ester hydrolase / phospholipase A2 / LPA acyltransferase: I533_12120.
- sn-Glycerol 3-phosphate <=> Glycerone phosphate. sn-Glycerol 3-phosphate + NADP+ <=> Glycerone phosphate + NADPH + H+ (R00844, EC 1.1.1.94). Catalysed by glycerol-3-phosphate dehydrogenase (NAD(P)+): I533_02370.
- sn-Glycerol 3-phosphate <=> Glycerone phosphate. sn-Glycerol 3-phosphate + FAD <=> Glycerone phosphate + FADH2 (R00848, EC 1.1.5.3). Catalysed by glycerol-3-phosphate dehydrogenase: glpD (I533_01100), glpD (I533_15330).
- sn-Glycerol 3-phosphate => 1-Acyl-sn-glycerol 3-phosphate. sn-Glycerol 3-phosphate + Acyl-CoA <=> 1-Acyl-sn-glycerol 3-phosphate + CoA (R00851, EC 2.3.1.15). Catalysed by glycerol-3-phosphate O-acyltransferase: I533_18860.
- sn-Glycerol 3-phosphate => CDP-glycerol. CTP + sn-Glycerol 3-phosphate <=> Diphosphate + CDP-glycerol (R00856, EC 2.7.7.39). Catalysed by glycerol-3-phosphate cytidylyltransferase: I533_04930.
- sn-Glycerol 3-phosphate => 1-Acyl-sn-glycerol 3-phosphate. Acyl phosphate + sn-Glycerol 3-phosphate <=> 1-Acyl-sn-glycerol 3-phosphate + Orthophosphate (R12241, EC 2.3.1.275). Catalysed by acyl phosphate:glycerol-3-phosphate acyltransferase: I533_03365.
- Phosphatidylserine => 2-Acyl-sn-glycero-3-phosphoserine. Phosphatidylserine + H2O <=> 2-Acyl-sn-glycero-3-phosphoserine + Fatty acid (R04034, EC 3.1.1.32). Catalysed by phospholipase A1/A2: I533_12900.
- Phosphatidylethanolamine => Phosphatidate. Phosphatidylethanolamine + H2O <=> Ethanolamine + Phosphatidate (R02051, EC 3.1.4.4). Catalysed by phospholipase D1/2: I533_15700.
- Phosphatidylethanolamine => 1-Acyl-sn-glycero-3-phosphoethanolamine. Phosphatidylethanolamine + H2O <=> 1-Acyl-sn-glycero-3-phosphoethanolamine + Fatty acid (R02053, EC 3.1.1.4). Catalysed by phospholipase A1/A2: I533_12900; TAG lipase / steryl ester hydrolase / phospholipase A2 / LPA acyltransferase: I533_12120.
- sn-Glycero-3-phosphoethanolamine => Ethanolamine + sn-Glycerol 3-phosphate. sn-Glycero-3-phosphoethanolamine + H2O <=> Ethanolamine + sn-Glycerol 3-phosphate (R01470, EC 3.1.4.46). Catalysed by glycerophosphoryl diester phosphodiesterase: I533_02405, I533_06105.
- Phosphatidylethanolamine => 2-Acyl-sn-glycero-3-phosphoethanolamine. Phosphatidylethanolamine + H2O <=> 2-Acyl-sn-glycero-3-phosphoethanolamine + Fatty acid (R02054, EC 3.1.1.32). Catalysed by phospholipase A1/A2: I533_12900.
- CDP-diacylglycerol => Phosphatidylglycerophosphate. CDP-diacylglycerol + sn-Glycerol 3-phosphate <=> CMP + Phosphatidylglycerophosphate (R01801, EC 2.7.8.5). Catalysed by CDP-diacylglycerol---glycerol-3-phosphate 3-phosphatidyltransferase: I533_10195.
- Phosphatidylglycerophosphate => Phosphatidylglycerol. Phosphatidylglycerophosphate + H2O <=> Phosphatidylglycerol + Orthophosphate (R02029, EC 3.1.3.27). Catalysed by phosphatidylglycerophosphatase A: I533_12540.

## Other genes on the map
- I533_02355: lysophospholipase L2 [K01048; EC 3.1.1.5]

## Modules complete in this genome
- Phosphatidylethanolamine (PE) biosynthesis, PA => PS => PE (M00093)
